# Phenylalanine metabolism - Aminobacter sp. MDW-2
KEGG pathway amiw00360
Organism: Aminobacter sp. MDW-2 (Prokaryotes > Bacteria > Alphaproteobacteria > Aminobacter)
The steps and any description are KEGG's general ones. This genome's genes are matched to them by orthology.
Only part of this genome's gene assignments is listed here.
Class: Metabolism > Amino acid metabolism

[Reactions]
- L-Phenylalanine => 2-Phenylacetamide. L-Phenylalanine + Oxygen <=> 2-Phenylacetamide + CO2 (R00698, EC 1.11.1.21). Catalysed by catalase-peroxidase: katG (H5P29_26780).
